Pathway: Metabolic pathways - Actinoplanes sp. L3-i22 (part 6 of 10)
KEGG pathway actl01100
Organism: Actinoplanes sp. L3-i22 (Prokaryotes > Bacteria > Actinomycetota > Actinoplanes)
Derived from the reference map by orthology, which does not show that the pathway is active here.
Only part of this genome's gene assignments is listed here.

Further reactions
  3-Oxo-OPC4-CoA <=> (+)-7-Isojasmonic acid CoA. (+)-7-Isojasmonic acid CoA + Acetyl-CoA <=> CoA + 3-Oxo-OPC4-CoA (R07899, EC 2.3.1.16). Catalysed by acetyl-CoA acyltransferase: atoB, fadA.
  L-Phenylalanine <=> trans-Cinnamate. L-Phenylalanine <=> trans-Cinnamate + Ammonia (R00697, EC 4.3.1.24). Catalysed by phenylalanine ammonia-lyase: L3i22_034130.
  (2S)-Ethylmalonyl-CoA <=> (2R)-Ethylmalonyl-CoA (R09979, EC 5.1.99.1). Catalysed by methylmalonyl-CoA/ethylmalonyl-CoA epimerase: mce.
  2-Oxoglutarate <=> L-Glutamate. L-Glutamate + NADP+ + H2O <=> 2-Oxoglutarate + Ammonia + NADPH + H+ (R00248, EC 1.4.1.13). Catalysed by glutamate synthase (NADPH) large chain: L3i22_017670; glutamate synthase (NADPH) small chain: gltD (L3i22_017680).
  L-Glutamate <=> L-threo-3-Methylaspartate. L-threo-3-Methylaspartate <=> L-Glutamate (R00262, EC 5.4.99.1). Catalysed by methylaspartate mutase sigma subunit: L3i22_083720; methylaspartate mutase epsilon subunit: L3i22_083710.
  D-Erythrose 4-phosphate + Glycerone phosphate <=> Sedoheptulose 1,7-bisphosphate. Sedoheptulose 1,7-bisphosphate <=> Glycerone phosphate + D-Erythrose 4-phosphate (R01829, EC 4.1.2.13). Catalysed by fructose-bisphosphate aldolase, class II: fba, L3i22_070490; fructose-bisphosphate aldolase, class I: L3i22_045390.
  5'-Methylthioadenosine <=> S-Methyl-5-thio-D-ribose 1-phosphate. 5'-Methylthioadenosine + Orthophosphate <=> Adenine + S-Methyl-5-thio-D-ribose 1-phosphate (R01402, EC 2.4.2.28). Catalysed by 5'-methylthioadenosine phosphorylase: L3i22_009520.
  S-Methyl-5-thio-D-ribose 1-phosphate <=> S-Methyl-5-thio-D-ribulose 1-phosphate (R04420, EC 5.3.1.23). Catalysed by methylthioribose-1-phosphate isomerase: mtnA (L3i22_104790).
  Cobalt-sirohydrochlorin <=> Cobalt-factor III. Cobalt-sirohydrochlorin + S-Adenosyl-L-methionine <=> Cobalt-factor III + S-Adenosyl-L-homocysteine (R05808, EC 2.1.1.151). Catalysed by precorrin-2 C20-methyltransferase / precorrin-3B C17-methyltransferase: cobI.
  Cobalt-precorrin 4 <=> Cobalt-precorrin 5A. Cobalt-precorrin 4 + S-Adenosyl-L-methionine <=> Cobalt-precorrin 5A + S-Adenosyl-L-homocysteine (R05810, EC 2.1.1.271). Catalysed by precorrin-4/cobalt-precorrin-4 C11-methyltransferase: cobM.
  Cobalt-precorrin 6 <=> Cobalt-dihydro-precorrin 6. Cobalt-precorrin 6 + NADH + H+ <=> Cobalt-dihydro-precorrin 6 + NAD+ (R05812, EC 1.3.1.106). Catalysed by precorrin-6A/cobalt-precorrin-6A reductase: L3i22_093180.
  Cobalt-dihydro-precorrin 6 <=> Cobalt-precorrin 7. Cobalt-dihydro-precorrin 6 + S-Adenosyl-L-methionine <=> Cobalt-precorrin 7 + S-Adenosyl-L-homocysteine + CO2 (R07774, EC 2.1.1.196). Catalysed by precorrin-6B C5,15-methyltransferase / cobalt-precorrin-6B C5,C15-methyltransferase: cobL.
  Cobalt-precorrin 7 <=> Cobalt-precorrin 8. Cobalt-precorrin 7 + S-Adenosyl-L-methionine <=> Cobalt-precorrin 8 + S-Adenosyl-L-homocysteine (R07775, EC 2.1.1.289). Catalysed by precorrin-6B C5,15-methyltransferase / cobalt-precorrin-6B C5,C15-methyltransferase: cobL.
  Cobalt-precorrin 8 <=> Cobyrinate (R05814, EC 5.4.99.60). Catalysed by precorrin-8X/cobalt-precorrin-8 methylmutase: cobH.
  Cobyrinate <=> Cob(II)yrinate a,c diamide. Cobyrinate + 2 L-Glutamine + 2 ATP + 2 H2O <=> Cob(II)yrinate a,c diamide + 2 L-Glutamate + 2 ADP + 2 Orthophosphate (R05815, EC 6.3.5.11). Catalysed by cobyrinic acid a,c-diamide synthase: L3i22_011960, cobB.
  trans-Anhydromevalonate 5-phosphate <=> Isopentenyl phosphate. trans-Anhydromevalonate 5-phosphate <=> Isopentenyl phosphate + CO2 (R12895, EC 4.1.1.126). Catalysed by flavin prenyltransferase: ubiX.
  Chorismate <=> 2-Amino-2-deoxyisochorismate. 2-Amino-2-deoxyisochorismate + L-Glutamate <=> Chorismate + L-Glutamine (R08956, EC 2.6.1.86). Catalysed by 2-amino-4-deoxychorismate synthase: phzE1 (L3i22_019330).
  (5S,6S)-6-Amino-5-hydroxycyclohexa-1,3-diene-1-carboxylate <=> (1R,6S)-6-Amino-5-oxocyclohex-2-ene-1-carboxylate (R09707, EC 5.3.3.17). Catalysed by trans-2,3-dihydro-3-hydroxyanthranilate isomerase: L3i22_101680.
  Dolichyl phosphate D-mannose + [Protein]-L-serine <=> (Man)1 (Ser/Thr)1. Dolichyl phosphate D-mannose + [Protein]-L-serine <=> Dolichyl phosphate + G13027 (R07620, EC 2.4.1.109). Catalysed by dolichyl-phosphate-mannose-protein mannosyltransferase: L3i22_036610, L3i22_101350.
  Glutaryl-CoA <=> Crotonoyl-CoA. Glutaryl-CoA + Electron-transferring flavoprotein <=> Crotonoyl-CoA + Reduced electron-transferring flavoprotein + CO2 (R02488, EC 1.3.8.6). Catalysed by glutaryl-CoA dehydrogenase: L3i22_003480, gcdH (L3i22_076590), L3i22_092590.
  Chorismate <=> Isochorismate (R01717, EC 5.4.4.2). Catalysed by isochorismate synthase: dhbC (L3i22_035580).
  (1R,6R)-6-Hydroxy-2-succinylcyclohexa-2,4-diene-1-carboxylate <=> 2-Succinylbenzoate. 2-Succinylbenzoate + H2O <=> (1R,6R)-6-Hydroxy-2-succinylcyclohexa-2,4-diene-1-carboxylate (R04031, EC 4.2.1.113). Catalysed by o-succinylbenzoate synthase: menC (L3i22_025130).
  D-Glycerate <=> 2-Phospho-D-glycerate. D-Glycerate + ATP <=> 2-Phospho-D-glycerate + ADP (R08572, EC 2.7.1.165). Catalysed by glycerate 2-kinase: L3i22_015810.
  Anhydrotetracycline <=> 5a,11a-Dehydrotetracycline. Anhydrotetracycline + Oxygen + NADPH + H+ <=> 5a,11a-Dehydrotetracycline + NADP+ + H2O (R04060, EC 1.14.13.38). Catalysed by anhydrotetracycline 6-monooxygenase / 5a,11a-dehydrotetracycline 5-monooxygenase: L3i22_066710.
  5a,11a-Dehydrotetracycline <=> 5a,11a-Dehydrooxytetracycline. 5a,11a-Dehydrotetracycline + NADPH + H+ + Oxygen <=> 5a,11a-Dehydrooxytetracycline + NADP+ + H2O (R09198, EC 1.14.13.234). Catalysed by anhydrotetracycline 6-monooxygenase / 5a,11a-dehydrotetracycline 5-monooxygenase: L3i22_066710.
  2-Phosphoglycolate <=> Glycolate. 2-Phosphoglycolate + H2O <=> Glycolate + Orthophosphate (R01334, EC 3.1.3.18). Catalysed by phosphoglycolate phosphatase: L3i22_003220.
  Glycolate + Oxygen <=> Glyoxylate + Hydrogen peroxide (R00475, EC 1.1.3.15). Catalysed by glycolate dehydrogenase FAD-linked subunit: glcD (L3i22_028410), dld (L3i22_052680); glycolate dehydrogenase FAD-binding subunit: glcE (L3i22_001720), glcE (L3i22_028400); glycolate dehydrogenase iron-sulfur subunit: glcF (L3i22_028390).
  Malonyl-[acp] methyl ester <=> 3-Ketoglutaryl-[acp] methyl ester. Malonyl-[acp] methyl ester + Malonyl-[acyl-carrier protein] <=> 3-Ketoglutaryl-[acp] methyl ester + CO2 + Acyl-carrier protein (R10115, EC 2.3.1.179). Catalysed by 3-oxoacyl-[acyl-carrier-protein] synthase II: fabF.
  3-Ketoglutaryl-[acp] methyl ester <=> 3-Hydroxyglutaryl-[acp] methyl ester. 3-Ketoglutaryl-[acp] methyl ester + NADPH + H+ <=> 3-Hydroxyglutaryl-[acp] methyl ester + NADP+ (R10116, EC 1.1.1.100). Catalysed by 3-oxoacyl-[acyl-carrier protein] reductase: L3i22_018570, fabG, L3i22_026420, L3i22_042180, L3i22_051760, L3i22_056620, L3i22_063640, L3i22_072040, L3i22_093530, L3i22_098330, L3i22_101630.
  Glutaryl-[acp] methyl ester <=> 3-Ketopimeloyl-[acp] methyl ester. Glutaryl-[acp] methyl ester + Malonyl-[acyl-carrier protein] <=> 3-Ketopimeloyl-[acp] methyl ester + CO2 + Acyl-carrier protein (R10119, EC 2.3.1.179). Catalysed by 3-oxoacyl-[acyl-carrier-protein] synthase II: fabF.
  3-Ketopimeloyl-[acp] methyl ester <=> 3-Hydroxypimeloyl-[acp] methyl ester. 3-Ketopimeloyl-[acp] methyl ester + NADPH + H+ <=> 3-Hydroxypimeloyl-[acp] methyl ester + NADP+ (R10120, EC 1.1.1.100). Catalysed by 3-oxoacyl-[acyl-carrier protein] reductase: L3i22_018570, fabG, L3i22_026420, L3i22_042180, L3i22_051760, L3i22_056620, L3i22_063640, L3i22_072040, L3i22_093530, L3i22_098330, L3i22_101630.
  Demethylmenaquinol <=> Menaquinol. Demethylmenaquinol + S-Adenosyl-L-methionine <=> Menaquinol + S-Adenosyl-L-homocysteine (R09736, EC 2.1.1.163). Catalysed by demethylmenaquinone methyltransferase / 2-methoxy-6-polyprenyl-1,4-benzoquinol methylase: menG.
  Xylitol <=> D-Xylulose. Xylitol + NAD+ <=> D-Xylulose + NADH + H+ (R01896, EC 1.1.1.14). Catalysed by L-iditol 2-dehydrogenase: L3i22_086320.
  D-Xylulose <=> D-Xylulose 5-phosphate. ATP + D-Xylulose <=> ADP + D-Xylulose 5-phosphate (R01639, EC 2.7.1.17). Catalysed by xylulokinase: xylB (L3i22_011480), L3i22_022650.
  Tetracycline <=> Chlortetracycline. Tetracycline + FADH2 + Cl- + Oxygen + H+ <=> Chlortetracycline + FAD + 2 H2O (R11478, EC 1.14.19.49). Catalysed by tetracycline 7-halogenase / FADH2 O2-dependent halogenase: L3i22_052610.
  L-Galactose <=> L-Galactono-1,4-lactone. L-Galactose + NAD+ <=> L-Galactono-1,4-lactone + NADH + H+ (R07675, EC 1.1.1.122). Catalysed by D-threo-aldose 1-dehydrogenase: L3i22_053590.
  Isopenicillin N <=> Penicillin N (R04147, EC 5.1.1.17). Catalysed by isopenicillin-N epimerase: L3i22_095920.
  Oxaloacetate <=> L-Aspartate. L-Aspartate + 2-Oxoglutarate <=> Oxaloacetate + L-Glutamate (R00355, EC 2.6.1.1). Catalysed by aspartate aminotransferase: L3i22_033890.
  Pyruvate <=> L-Alanine. L-Alanine + 2-Oxoglutarate <=> Pyruvate + L-Glutamate (R00258, EC 2.6.1.2). Catalysed by alanine-synthesizing transaminase: L3i22_090450.
  (6Z,9Z,12Z,15Z,18Z,21Z)-Tetracosahexaenoyl-CoA => (2E,6Z,9Z,12Z,15Z,18Z,21Z)-Tetracosaheptaenoyl-CoA. (6Z,9Z,12Z,15Z,18Z,21Z)-Tetracosahexaenoyl-CoA + Oxygen <=> (2E,6Z,9Z,12Z,15Z,18Z,21Z)-Tetracosaheptaenoyl-CoA + Hydrogen peroxide (R07934, EC 1.3.3.6). Catalysed by acyl-CoA oxidase: L3i22_079780.
  (6Z,9Z,12Z,15Z,18Z)-Tetracosapentaenoyl-CoA => (2E,6Z,9Z,12Z,15Z,18Z)-Tetracosahexaenoyl-CoA. (6Z,9Z,12Z,15Z,18Z)-Tetracosapentaenoyl-CoA + Oxygen <=> (2E,6Z,9Z,12Z,15Z,18Z)-Tetracosahexaenoyl-CoA + Hydrogen peroxide (R07950, EC 1.3.3.6). Catalysed by acyl-CoA oxidase: L3i22_079780.
  Anthraniloyl-CoA <=> 2-Methylquinolin-4-ol. Anthraniloyl-CoA + 2 Malonyl-CoA <=> 2-Methylquinolin-4-ol + 3 CO2 + 3 CoA (R12049, EC 2.3.1.-). Catalysed by acyl carrier protein: acpP (L3i22_014560).
  Indoleglycerol phosphate <=> Indole. Indoleglycerol phosphate <=> Indole + D-Glyceraldehyde 3-phosphate (R02340, EC 4.2.1.20). Catalysed by tryptophan synthase alpha chain: trpA, L3i22_029040; tryptophan synthase beta chain: trpB, trpB-2.
  Acetate <=> Acetyl-CoA. ATP + Acetate + CoA <=> AMP + Diphosphate + Acetyl-CoA (R00235, EC 6.2.1.1). Catalysed by acetyl-CoA synthetase: acsA (L3i22_002610), acs (L3i22_093490).
  L-Gulonate <=> L-Gulono-1,4-lactone. L-Gulono-1,4-lactone + H2O <=> L-Gulonate (R02933, EC 3.1.1.17). Catalysed by gluconolactonase: L3i22_070800.
  5,10-Methylenetetrahydrofolate <=> 5-Methyltetrahydrofolate. 5-Methyltetrahydrofolate + NAD+ <=> 5,10-Methylenetetrahydrofolate + NADH + H+ (R07168, EC 1.5.1.54). Catalysed by methylenetetrahydrofolate reductase (NADH): L3i22_016540, metF (L3i22_065770).
  2-Oxo-3-hydroxy-4-phosphobutanoate <=> O-Phospho-4-hydroxy-L-threonine. O-Phospho-4-hydroxy-L-threonine + 2-Oxoglutarate <=> 2-Oxo-3-hydroxy-4-phosphobutanoate + L-Glutamate (R05085, EC 2.6.1.52). Catalysed by phosphoserine aminotransferase: serC.
  Pyridoxine phosphate <=> Pyridoxal phosphate. Pyridoxine phosphate + Oxygen <=> Hydrogen peroxide + Pyridoxal phosphate (R00278, EC 1.4.3.5). Catalysed by pyridoxamine 5'-phosphate oxidase: pdxH (L3i22_003430), L3i22_017630, pdxH (L3i22_063860).
  L-4-Hydroxyphenylglycine + L-Arginine + L-Serine <=> Nocardicin G. 5 ATP + 3 L-4-Hydroxyphenylglycine + L-Arginine + L-Serine + H2O <=> 5 AMP + 5 Diphosphate + Nocardicin G + L-4-Hydroxyphenylglycyl-L-arginine (R10880). Catalysed by MbtH protein: L3i22_035500, mbtH (L3i22_041520), mbtH (L3i22_047540), L3i22_092870.
  6-Hydroxypseudooxynicotine <=> 2,6-Dihydroxypseudooxynicotine. 6-Hydroxypseudooxynicotine + Acceptor + H2O <=> 2,6-Dihydroxypseudooxynicotine + Reduced acceptor (R07514, EC 1.5.99.14). Catalysed by 6-hydroxypseudooxynicotine dehydrogenase subunit alpha: cutM (L3i22_029960).
  O-Phospho-L-serine <=> N-[(2S)-2-Amino-2-carboxyethyl]-L-glutamate. O-Phospho-L-serine + L-Glutamate <=> N-[(2S)-2-Amino-2-carboxyethyl]-L-glutamate + Orthophosphate (R11705, EC 2.5.1.140). Catalysed by N-(2-amino-2-carboxyethyl)-L-glutamate synthase: L3i22_092910.
  2-[(L-Alanin-3-ylcarbamoyl)methyl]-2-hydroxybutanedioate <=> 2-[(2-Aminoethylcarbamoyl)methyl]-2-hydroxybutanedioate. 2-[(L-Alanin-3-ylcarbamoyl)methyl]-2-hydroxybutanedioate <=> 2-[(2-Aminoethylcarbamoyl)methyl]-2-hydroxybutanedioate + CO2 (R12309, EC 4.1.1.117). Catalysed by 2-[(L-alanin-3-ylcarbamoyl)methyl]-2-hydroxybutanedioate decarboxylase: lysA (L3i22_055200).
  Phosphoenolpyruvate <=> 3-Phosphonopyruvate (R00661, EC 5.4.2.9). Catalysed by phosphoenolpyruvate phosphomutase: L3i22_084340.
  Thiamin monophosphate <=> Thiamine. Thiamin monophosphate + H2O <=> Thiamine + Orthophosphate (R02135, EC 3.1.3.100). Catalysed by ribosome biogenesis GTPase / thiamine phosphate phosphatase: rsgA (L3i22_018050), rsgA (L3i22_098980).
  2-trans,6-trans-Farnesal <=> Farnesoic acid. 2-trans,6-trans-Farnesal + NAD+ + H2O <=> Farnesoic acid + NADH + H+ (R08146, EC 1.2.1.3). Catalysed by aldehyde dehydrogenase (NAD+): L3i22_039750, L3i22_044400, dhaS (L3i22_084000), L3i22_100020, L3i22_100900.
  Maleamate <=> Maleic acid. Maleic acid + Ammonia <=> Maleamate + H2O (R03540, EC 3.5.1.107). Catalysed by maleamate amidohydrolase: L3i22_079890.
  Maleic acid <=> Fumarate (R01087, EC 5.2.1.1). Catalysed by maleate isomerase: L3i22_079610.
  L-Threonine <=> 2-Oxobutanoate. L-Threonine <=> 2-Oxobutanoate + Ammonia (R00996, EC 4.3.1.19). Catalysed by threonine dehydratase: ilvA, L3i22_043140, L3i22_094810.
  (Gal)1 (GlcNAc)2 (S)1 <=> (Gal)1 (GlcNAc)1 (S)1. G13074 + H2O <=> G01391 + N-Acetyl-D-glucosamine (R07809, EC 3.2.1.52). Catalysed by hexosaminidase: L3i22_011280, L3i22_046860, L3i22_087840, L3i22_104600.
  (Gal)1 (GlcNAc)2 (S)2 <=> (Gal)1 (GlcNAc)1 (S)1. G13073 + H2O <=> G01391 + N-Acetyl-D-glucosamine 6-sulfate (R07810, EC 3.2.1.52). Catalysed by hexosaminidase: L3i22_011280, L3i22_046860, L3i22_087840, L3i22_104600.
  Very-long-chain acyl-CoA <=> Very-long-chain alpha-carboxyacyl-CoA. ATP + Very-long-chain acyl-CoA + HCO3- <=> ADP + Orthophosphate + Very-long-chain alpha-carboxyacyl-CoA (R13256, EC 6.4.1.-). Catalysed by acetyl-CoA/propionyl-CoA/long-chain acyl-CoA carboxylase, biotin carboxylase, biotin carboxyl carrier protein: L3i22_085290, L3i22_100600; propionyl-CoA/long-chain acyl-CoA carboxylase carboxyl transferase subunit: L3i22_100510.
  Propanoyl-CoA <=> Propenoyl-CoA. Propanoyl-CoA + Oxygen <=> Propenoyl-CoA + Hydrogen peroxide (R12356, EC 1.3.3.6). Catalysed by acyl-CoA oxidase: L3i22_079780.
  3-Oxopropanoate <=> Acetyl-CoA. 3-Oxopropanoate + CoA + NAD+ <=> Acetyl-CoA + CO2 + NADH + H+ (R00705, EC 1.2.1.18, 1.2.1.27). Catalysed by malonate-semialdehyde dehydrogenase (acetylating) / methylmalonate-semialdehyde dehydrogenase: mmsA (L3i22_026930).
  3-Oxopropanoate <=> Acetyl-CoA. 3-Oxopropanoate + CoA + NADP+ <=> Acetyl-CoA + CO2 + NADPH + H+ (R00706, EC 1.2.1.18). Catalysed by malonate-semialdehyde dehydrogenase (acetylating) / methylmalonate-semialdehyde dehydrogenase: mmsA.
  O-Phospho-L-homoserine <=> L-Threonine. O-Phospho-L-homoserine + H2O <=> L-Threonine + Orthophosphate (R01466, EC 4.2.3.1). Catalysed by threonine synthase: L3i22_034860, thrC (L3i22_036930), thrC1 (L3i22_092930), L3i22_097990, L3i22_103220.
  2-Hydroxy-5-carboxymethylmuconate semialdehyde <=> 5-Carboxymethyl-2-hydroxymuconate. 2-Hydroxy-5-carboxymethylmuconate semialdehyde + NAD+ + H2O <=> 5-Carboxymethyl-2-hydroxymuconate + NADH + H+ (R04418, EC 1.2.1.60). Catalysed by 5-carboxymethyl-2-hydroxymuconic-semialdehyde dehydrogenase: hpcE (L3i22_044300).
  2-Hydroxycyclohexane-1-carbonyl-CoA <=> 2-Oxocyclohexane-1-carbonyl-CoA. 2-Hydroxycyclohexane-1-carbonyl-CoA + NAD+ <=> 2-Oxocyclohexane-1-carbonyl-CoA + NADH + H+ (R05582, EC 1.1.1.-). Catalysed by 2-hydroxycyclohexanecarboxyl-CoA dehydrogenase: L3i22_048040.
  L-Ribulose 5-phosphate <=> D-Xylulose 5-phosphate (R05850, EC 5.1.3.4). Catalysed by L-ribulose-5-phosphate 4-epimerase: araD (L3i22_077840).
  D-Galacturonate <=> D-Tagaturonate (R01983, EC 5.3.1.12). Catalysed by glucuronate isomerase: uxaC.
  Acetoacetate <=> (R)-3-Hydroxybutanoate. (R)-3-Hydroxybutanoate + NAD+ <=> Acetoacetate + NADH + H+ (R01361, EC 1.1.1.30). Catalysed by 3-hydroxybutyrate dehydrogenase: bdh (L3i22_033220).
  dTDP-4-oxo-2,6-dideoxy-D-glucose <=> dTDP-4-oxo-2,3,6-trideoxy-D-glucose. dTDP-4-oxo-2,6-dideoxy-D-glucose + Reduced ferredoxin + H+ <=> dTDP-4-oxo-2,3,6-trideoxy-D-glucose + H2O + Oxidized ferredoxin (R08930, EC 4.2.1.164). Catalysed by dTDP-4-dehydro-2,6-dideoxy-D-glucose 3-dehydratase: L3i22_039280.
  3-Aminopropanal <=> beta-Alanine. 3-Aminopropanal + NAD+ + H2O <=> beta-Alanine + NADH + H+ (R00904, EC 1.2.1.3). Catalysed by aldehyde dehydrogenase (NAD+): L3i22_039750, L3i22_044400, dhaS, L3i22_100020, L3i22_100900.
  8-Amino-7-(carboxyamino)nonanoate <=> Dethiobiotin. 8-Amino-7-(carboxyamino)nonanoate + ATP <=> Dethiobiotin + ADP + Orthophosphate (R12934, EC 6.3.3.3). Catalysed by dethiobiotin synthetase: L3i22_093600.
  CDP-3,6-dideoxy-D-glucose <=> CDP-3,6-dideoxy-D-mannose (R04266, EC 5.1.3.10). Catalysed by CDP-paratose 2-epimerase: L3i22_091360.
  UDP-N-acetyl-alpha-D-glucosamine <=> UDP-N-acetyl-2-amino-2-deoxy-D-glucuronate. UDP-N-acetyl-alpha-D-glucosamine + 2 NAD+ + H2O <=> UDP-N-acetyl-2-amino-2-deoxy-D-glucuronate + 2 NADH + 2 H+ (R00421, EC 1.1.1.136). Catalysed by UDP-N-acetyl-D-glucosamine dehydrogenase: L3i22_081130, L3i22_096110.
  UDP-2-acetamido-3-amino-2,3-dideoxy-alpha-D-glucuronate <=> UDP-2,3-diacetamido-2,3-dideoxy-alpha-D-glucuronate. Acetyl-CoA + UDP-2-acetamido-3-amino-2,3-dideoxy-alpha-D-glucuronate <=> CoA + UDP-2,3-diacetamido-2,3-dideoxy-alpha-D-glucuronate (R10100, EC 2.3.1.201). Catalysed by UDP-2-acetamido-3-amino-2,3-dideoxy-glucuronate N-acetyltransferase: L3i22_069480, L3i22_100770.
  1D-myo-Inositol 3-phosphate <=> myo-Inositol. 1D-myo-Inositol 3-phosphate + H2O <=> myo-Inositol + Orthophosphate (R01187, EC 3.1.3.25). Catalysed by myo-inositol-1(or 4)-monophosphatase: suhB (L3i22_001420), L3i22_026890, suhB (L3i22_035780), hisN (L3i22_057820), suhB (L3i22_094310).
  N4-Acetylaminobutanal <=> 4-Acetamidobutanoate. N4-Acetylaminobutanal + NAD+ + H2O <=> 4-Acetamidobutanoate + NADH + H+ (R05050, EC 1.2.1.3). Catalysed by aldehyde dehydrogenase (NAD+): L3i22_039750, L3i22_044400, dhaS, L3i22_100020, L3i22_100900.
  gamma-Glutamyl-gamma-aminobutyraldehyde <=> 4-(L-gamma-Glutamylamino)butanoate. gamma-Glutamyl-gamma-aminobutyraldehyde + NAD+ + H2O <=> 4-(L-gamma-Glutamylamino)butanoate + NADH + H+ (R07417, EC 1.2.1.99). Catalysed by 4-(gamma-glutamylamino)butanal dehydrogenase: L3i22_058280.
  gamma-Glutamyl-gamma-aminobutyraldehyde <=> 4-(L-gamma-Glutamylamino)butanoate. gamma-Glutamyl-gamma-aminobutyraldehyde + NADP+ + H2O <=> 4-(L-gamma-Glutamylamino)butanoate + NADPH + H+ (R07418, EC 1.2.1.99). Catalysed by 4-(gamma-glutamylamino)butanal dehydrogenase: L3i22_058280.
  L-Arginine <=> Guanidinoacetate. L-Arginine + Glycine <=> L-Ornithine + Guanidinoacetate (R00565, EC 2.1.4.1). Catalysed by glycine amidinotransferase: L3i22_092780, L3i22_092850.
  2-Oxo-2,3-dihydrofuran-5-acetate <=> 3-Oxoadipate. 2-Oxo-2,3-dihydrofuran-5-acetate + H2O <=> 3-Oxoadipate (R02991, EC 3.1.1.24). Catalysed by 3-oxoadipate enol-lactonase: L3i22_102780; 3-oxoadipate enol-lactonase / 4-carboxymuconolactone decarboxylase: L3i22_025760.
  sn-Glycerol 3-phosphate <=> 1-Acyl-sn-glycerol 3-phosphate. sn-Glycerol 3-phosphate + Acyl-CoA <=> 1-Acyl-sn-glycerol 3-phosphate + CoA (R00851, EC 2.3.1.15). Catalysed by glycerol-3-phosphate O-acyltransferase: plsB1 (L3i22_044880).
  1-Acyl-sn-glycerol 3-phosphate <=> Phosphatidate. Phosphatidate + CoA <=> 1-Acyl-sn-glycerol 3-phosphate + Acyl-CoA (R02241, EC 2.3.1.51). Catalysed by 1-acyl-sn-glycerol-3-phosphate acyltransferase: L3i22_012760, L3i22_016260, plsC (L3i22_087350), plsC (L3i22_096630).
  1,2-Diacyl-sn-glycerol <=> Triacylglycerol. Triacylglycerol + CoA <=> 1,2-Diacyl-sn-glycerol + Acyl-CoA (R02251, EC 2.3.1.20). Catalysed by wax synthase / diacylglycerol O-acyltransferase: L3i22_044850.
  Monodechloroaminopyrrolnitrin <=> Aminopyrrolnitrin. Monodechloroaminopyrrolnitrin + FADH2 + Cl- + Oxygen + H+ <=> Aminopyrrolnitrin + FAD + 2 H2O (R11106, EC 1.14.19.-). Catalysed by tetracycline 7-halogenase / FADH2 O2-dependent halogenase: L3i22_052610.
  2,5-Dioxopentanoate <=> 2-Oxoglutarate. 2,5-Dioxopentanoate + NADP+ + H2O <=> 2-Oxoglutarate + NADPH + H+ (R00264, EC 1.2.1.26, 1.2.1.3). Catalysed by aldehyde dehydrogenase (NAD+): L3i22_039750, L3i22_044400, dhaS, L3i22_100020, L3i22_100900; 2,5-dioxopentanoate dehydrogenase: ycbD (L3i22_074540).
  N-Acetylmuramic acid alpha-1-phosphate <=> UDP-N-acetylmuramate. N-Acetylmuramic acid alpha-1-phosphate + UTP <=> UDP-N-acetylmuramate + Diphosphate (R11025, EC 2.7.7.99). Catalysed by N-acetyl-alpha-D-muramate 1-phosphate uridylyltransferase: L3i22_016010.
  Prephenate <=> 3-(4-Hydroxyphenyl)pyruvate. Prephenate + NAD+ <=> 3-(4-Hydroxyphenyl)pyruvate + CO2 + NADH + H+ (R01728, EC 1.3.1.12). Catalysed by prephenate dehydrogenase: L3i22_104770.
  Pectin <=> Pectate. Pectin + n H2O <=> n Methanol + Pectate (R02362, EC 3.1.1.11). Catalysed by pectinesterase: L3i22_019480, L3i22_040580, L3i22_040690, L3i22_041430, L3i22_052140, L3i22_072640, L3i22_081870.
  L-Arogenate <=> L-Phenylalanine. L-Arogenate <=> L-Phenylalanine + H2O + CO2 (R00691, EC 4.2.1.51). Catalysed by prephenate dehydratase: L3i22_106580.
  L-Glutamate 5-semialdehyde <=> L-Glutamate. L-Glutamate 5-semialdehyde + NADP+ + H2O <=> L-Glutamate + NADPH + H+ (R13148, EC 1.2.1.88). Catalysed by RHH-type transcriptional regulator, proline utilization regulon repressor / proline dehydrogenase / delta 1-pyrroline-5-carboxylate dehydrogenase: L3i22_078140.
  Sphingosine 1-phosphate <=> Ethanolamine phosphate. Sphingosine 1-phosphate <=> Ethanolamine phosphate + Hexadecenal (R06516, EC 4.1.2.27). Catalysed by sphinganine-1-phosphate aldolase: L3i22_005780.
  Betaine aldehyde <=> Betaine. Betaine aldehyde + NAD+ + H2O <=> Betaine + NADH + 2 H+ (R02565, EC 1.2.1.8). Catalysed by betaine-aldehyde dehydrogenase: L3i22_026950, L3i22_027090, L3i22_048270.
  Betaine aldehyde <=> Betaine. Betaine aldehyde + NADP+ + H2O <=> Betaine + NADPH + 2 H+ (R02566, EC 1.2.1.8). Catalysed by betaine-aldehyde dehydrogenase: L3i22_026950, L3i22_027090, L3i22_048270.
  Nitrate <=> Nitrite. Nitrate + Hydroquinone <=> Nitrite + Quinone + H2O (R09497, EC 1.7.5.1). Catalysed by nitrate reductase / nitrite oxidoreductase, alpha subunit: L3i22_044140; nitrate reductase / nitrite oxidoreductase, beta subunit: narH; nitrate reductase gamma subunit: narI.
  Hexadecanoic acid <=> Palmitoyl-CoA. ATP + Hexadecanoic acid + CoA <=> AMP + Palmitoyl-CoA + Diphosphate (R01280, EC 6.2.1.3). Catalysed by long-chain-fatty-acid---CoA ligase: L3i22_017440, fadD (L3i22_044860), fadD (L3i22_074940), L3i22_075100, L3i22_084170, L3i22_100040, fadD (L3i22_101980).
  Ubiquinone + NADH + H+ => Ubiquinol + NAD+. Ubiquinone + NADH + H+ + 4 H+ <=> Ubiquinol + NAD+ + 4 H+ (R11945, EC 7.1.1.2). Catalysed by NADH-quinone oxidoreductase subunit A: nuoA (L3i22_002310), L3i22_101830; NADH-quinone oxidoreductase subunit B: L3i22_002320, L3i22_005800; NADH-quinone oxidoreductase subunit C: nuoC (L3i22_002330), L3i22_005860; NADH-quinone oxidoreductase subunit D: nuoD2 (L3i22_002340), nuoD1 (L3i22_103980); NADH-quinone oxidoreductase subunit E: nuoE (L3i22_002350); NADH-quinone oxidoreductase subunit F: nuoF (L3i22_002360); NADH-quinone oxidoreductase subunit G: nuoG (L3i22_002370); NADH-quinone oxidoreductase subunit H: nuoH (L3i22_002380), nuoH (L3i22_005870); NADH-quinone oxidoreductase subunit I: nuoI (L3i22_002390), nuoI2 (L3i22_005880); NADH-quinone oxidoreductase subunit J: nuoJ (L3i22_002400), L3i22_005890; NADH-quinone oxidoreductase subunit K: nuoK (L3i22_002410), nuoK1 (L3i22_005900); NADH-quinone oxidoreductase subunit L: nuoL (L3i22_002420), L3i22_005910; NADH-quinone oxidoreductase subunit M: L3i22_002430, L3i22_005920; NADH-quinone oxidoreductase subunit N: nuoN (L3i22_002440), nuoN (L3i22_005930).
  D-Ribose 5-phosphate <=> 5-Phospho-alpha-D-ribose 1-diphosphate. ATP + D-Ribose 5-phosphate <=> AMP + 5-Phospho-alpha-D-ribose 1-diphosphate (R01049, EC 2.7.6.1). Catalysed by ribose-phosphate pyrophosphokinase: L3i22_090330, prsA (L3i22_101220).
  D-Ribose 5-phosphate + D-Glyceraldehyde 3-phosphate + L-Glutamine <=> Pyridoxal phosphate. D-Ribose 5-phosphate + D-Glyceraldehyde 3-phosphate + L-Glutamine <=> Pyridoxal phosphate + L-Glutamate + 3 H2O + Orthophosphate (R10089, EC 4.3.3.6). Catalysed by pyridoxal 5'-phosphate synthase pdxS subunit: pdxS (L3i22_088210); pyridoxal 5'-phosphate synthase pdxT subunit: pdxT (L3i22_088200).
  2-Oxoadipate <=> Glutaryl-CoA. 2-Oxoadipate + CoA + NAD+ <=> Glutaryl-CoA + CO2 + NADH + H+ (R01933, EC 1.2.1.-). Catalysed by dihydrolipoyl dehydrogenase: pdhD.
  Malonyl-[acyl-carrier protein] + Hexadecanoyl-[acp] <=> 3-Oxostearoyl-[acp]. Hexadecanoyl-[acp] + Malonyl-[acyl-carrier protein] <=> 3-Oxostearoyl-[acp] + Acyl-carrier protein + CO2 (R07762, EC 2.3.1.179). Catalysed by 3-oxoacyl-[acyl-carrier-protein] synthase II: fabF.
  3-Oxostearoyl-[acp] <=> (3R)-3-Hydroxyoctadecanoyl-[acyl-carrier protein]. 3-Oxostearoyl-[acp] + NADPH + H+ <=> (3R)-3-Hydroxyoctadecanoyl-[acyl-carrier protein] + NADP+ (R07763, EC 1.1.1.100). Catalysed by 3-oxoacyl-[acyl-carrier protein] reductase: L3i22_018570, fabG, L3i22_026420, L3i22_042180, L3i22_051760, L3i22_056620, L3i22_063640, L3i22_072040, L3i22_093530, L3i22_098330, L3i22_101630.
  Retinol <=> Retinal. Retinol + NAD+ <=> Retinal + NADH + H+ (R02124, EC 1.1.1.1). Catalysed by S-(hydroxymethyl)glutathione dehydrogenase / alcohol dehydrogenase: L3i22_058050, L3i22_083940, L3i22_100010; alcohol dehydrogenase, propanol-preferring: L3i22_084060.
  CoA <=> Acyl-carrier protein. CoA + Apo-[acyl-carrier protein] <=> Adenosine 3',5'-bisphosphate + Acyl-carrier protein (R01625, EC 2.7.8.7). Catalysed by holo-[acyl-carrier protein] synthase: acpS (L3i22_006900).
  Acetoacetyl-CoA <=> Acetoacetate. ATP + Acetoacetate + CoA <=> AMP + Diphosphate + Acetoacetyl-CoA (R01357, EC 6.2.1.16). Catalysed by acetoacetyl-CoA synthetase: L3i22_009000.
  Acetoacetyl-CoA <=> (S)-3-Hydroxybutanoyl-CoA. (S)-3-Hydroxybutanoyl-CoA + NADP+ <=> Acetoacetyl-CoA + NADPH + H+ (R01976, EC 1.1.1.157). Catalysed by 3-hydroxybutyryl-CoA dehydrogenase: L3i22_097610.
  (S)-3-Hydroxybutanoyl-CoA <=> (R)-3-Hydroxybutanoyl-CoA (R03276, EC 5.1.2.3). Catalysed by 3-hydroxyacyl-CoA dehydrogenase / enoyl-CoA hydratase / 3-hydroxybutyryl-CoA epimerase: L3i22_022170, L3i22_027370.
  3-Oxopropanoate <=> beta-Alanine. beta-Alanine + 2-Oxoglutarate <=> 3-Oxopropanoate + L-Glutamate (R00908, EC 2.6.1.19, 2.6.1.55). Catalysed by 4-aminobutyrate aminotransferase: L3i22_076720; 4-aminobutyrate aminotransferase / (S)-3-amino-2-methylpropionate transaminase / 5-aminovalerate transaminase: L3i22_027080, gabT; taurine---2-oxoglutarate transaminase: L3i22_026940.
  Propanoyl-CoA <=> Propanoyl phosphate. Propanoyl-CoA + Orthophosphate <=> Propanoyl phosphate + CoA (R00921, EC 2.3.1.8). Catalysed by phosphate acetyltransferase: pta.
  Propanoyl-CoA <=> 2-Methylacetoacetyl-CoA. Propanoyl-CoA + Acetyl-CoA <=> CoA + 2-Methylacetoacetyl-CoA (R00927, EC 2.3.1.16). Catalysed by acetyl-CoA acyltransferase: atoB, fadA.
  Propanoyl-CoA <=> Enzyme N6-(S-propyldihydrolipoyl)lysine. Propanoyl-CoA + Enzyme N6-(dihydrolipoyl)lysine <=> CoA + Enzyme N6-(S-propyldihydrolipoyl)lysine (R10998, EC 2.3.1.168). Catalysed by 2-oxoisovalerate dehydrogenase E2 component (dihydrolipoyl transacylase): L3i22_000780.
  2-Chloro-3-oxoadipate <=> 2,5-Dichloro-4-oxohex-2-enedioate. 2,5-Dichloro-4-oxohex-2-enedioate + 2 NADH + 2 H+ <=> 2-Chloro-3-oxoadipate + Hydrochloric acid + 2 NAD+ (R06848, EC 1.3.1.32). Catalysed by maleylacetate reductase: L3i22_033050.
  2,5-Dichloro-4-oxohex-2-enedioate <=> 2,5-Dichloro-carboxymethylenebut-2-en-4-olide. 2,5-Dichloro-carboxymethylenebut-2-en-4-olide + H2O <=> 2,5-Dichloro-4-oxohex-2-enedioate (R06835, EC 3.1.1.45). Catalysed by carboxymethylenebutenolidase: L3i22_054670, L3i22_104940.
